L-glutamine biosynthesis I in an organism or community that the file does not name
Subsystem of A_muciniphila_BAA835 (cumbof/muODE), a genome-scale metabolic model of an organism or community that the file does not name. It holds 3 reactions and 2 genes.

reaction | equation | compartment | EC | gene rule | PMID
L-Glutamate:ammonia ligase (ADP-forming) | NH3 + ATP + L-Glutamate → Phosphate + H+ + ADP + L-Glutamine | cytosol | 6.3.1.2 | NC_010655_1_1254 or NC_010655_1_1260 | -
glutamine synthetase, putative | NH3 + ATP + Undecaprenyl-diphospho-N-acetylmuramoyl-(N-acetylglucosamine)-L-alanyl-D-glutamyl-L-lysyl-D-alanyl-D-alanine → Phosphate + H+ + ADP + Undecaprenyl-diphospho-N-acetylmuramoyl-(N-acetylglucosamine)-L-alanyl-D-glutaminyl-L-lysyl-D-alanyl-D-alanine | cytosol | 6.3.1.2 | NC_010655_1_1254 or NC_010655_1_1260 | -
glutamine synthetase, putative | NH3 + ATP + Undecaprenyl-diphospho-N-acetylmuramoyl--N-acetylglucosamine-L-ala-D-glu-meso-2-6-diaminopimeloyl-D-ala-D-ala → Phosphate + H+ + ADP + Undecaprenyl-diphospho-N-acetylmuramoyl-(N-acetylglucosamine)-L-alanyl-D-glutaminyl-meso-2,6-diaminopimeloyl-D-alanyl-D-alanine | cytosol | 6.3.1.2 | NC_010655_1_1254 or NC_010655_1_1260 | -

Genes: NC_010655_1_1254, NC_010655_1_1260